Organism: Mus musculus
Category: Metabolic
Propagated by homology from PW034437

## Summary
A triglyceride (TG, triacylglycerol, TAG, or triacylglyceride) is an ester derived from glycerol and three fatty acids. Triglycerides are the main constituents of body fat in humans and other animals, as well as vegetable fat. They are also present in the blood to enable the bidirectional transference of adipose fat and blood glucose from the liver, and are a major component of human skin oils (Wikipedia). De novo biosynthesis of triglycerides is also known as the phosphatidic acid pathway, and it is mainly associated with the liver and adipose tissue. All membrane-localized enzymes are coloured dark green in the image. First, dihydroxyacetone phosphate (or glycerone phosphate) from glycolysis is used by the cytosolic enzyme glycerol-3-phosphate dehydrogenase [NAD(+)] to synthesize sn-glycerol 3-phosphate. Second, the mitochondrial outer membrane enzyme glycerol-3-phosphate acyltransferase esterifies an acyl-group to the sn-1 position of sn-glycerol 3-phosphate to form 1-acyl-sn-glycerol 3-phosphate (lysophosphatidic acid or LPA). The next three steps are localized to the endoplasmic reticulum membrane. The enzyme 1-acyl-sn-glycerol-3-phosphate acyltransferase converts LPA into phosphatidic acid (1,2-diacyl-sn-glycerol 3-phosphate) by esterifying an acyl-group to the sn-2 position of the glycerol backbone. Next, magnesium-dependent phosphatidate phosphatase catalyzes the conversion of phosphatidic acid into diacylglycerol. Last, the enzyme diacylglycerol O-acyltransferase synthesizes triacylglycerol from diacylglycerol and a fatty acyl-CoA.

## Reactions and transport
1. NADH + Dihydroxyacetone phosphate + Hydrogen Ion => NAD + Glycerol 3-phosphate; enzyme: Glycerol-3-phosphate dehydrogenase [NAD(+)], cytoplasmic (Gpd1)
2. Nonadecanoyl-CoA + Glycerol 3-phosphate => Coenzyme A + LPA(19:0/0:0); enzyme: Glycerol-3-phosphate acyltransferase 1, mitochondrial (Gpam)
3. Transport: LPA(19:0/0:0) [Mitochondrial Outer Membrane] => LPA(19:0/0:0) [Endoplasmic Reticulum Membrane]
4. Isoheneicosanoyl-CoA + LPA(19:0/0:0) => Coenzyme A + PA(19:0/i-21:0); enzyme: 1-acyl-sn-glycerol-3-phosphate acyltransferase beta (Agpat2)
5. Water + PA(19:0/i-21:0) => DG(19:0/i-21:0/0:0) + Phosphate; enzyme: Phosphatidate phosphatase LPIN1 (Lpin1)
6. Isohexadecanoyl-CoA + DG(19:0/i-21:0/0:0) => Coenzyme A + TG(19:0/i-21:0/i-16:0); enzyme: Diacylglycerol O-acyltransferase 1 (Dgat1)

## Linked pathways
Glycolysis via Dihydroxyacetone phosphate

## Proteins
Diacylglycerol O-acyltransferase 1 (Dgat1, Q9Z2A7); Glycerol-3-phosphate acyltransferase 1, mitochondrial (Gpam, Q61586); Phosphatidate phosphatase LPIN1 (Lpin1, Q91ZP3); 1-acyl-sn-glycerol-3-phosphate acyltransferase beta (Agpat2, Q8K3K7); Glycerol-3-phosphate dehydrogenase [NAD(+)], cytoplasmic (Gpd1, P13707)

## Metabolites
Coenzyme A; DG(19:0/i-21:0/0:0); Dihydroxyacetone phosphate; Glycerol 3-phosphate; Hydrogen Ion; Isoheneicosanoyl-CoA; Isohexadecanoyl-CoA; LPA(19:0/0:0); NAD; NADH; Nonadecanoyl-CoA; PA(19:0/i-21:0); Phosphate; TG(19:0/i-21:0/i-16:0); Water

## References
PMID 8944226

Pathway: De Novo Triacylglycerol Biosynthesis TG(19:0/i-21:0/i-16:0) (SMP0101727, PW102767)